One subsystem of Pseudoalteromonas_haloplanktis_TAC125_SEED_model (yw595/SEED), a genome-scale metabolic model of Pseudoalteromonas translucida TAC125: 7 reactions and 8 genes.

1. L-Arginine carboxy-lyase, EC 4.1.1.19
   L-Arginine + H+ => CO2 + Agmatine  (cytosol)
   Genes: (peg.1368) or (peg.2471)

2. Agmatine iminohydrolase, EC 3.5.3.12
   H2O + Agmatine => NH3 + N-Carbamoylputrescine  (cytosol)
   Genes: peg.1872

3. N-Carbamoylputrescine amidohydrolase, EC 3.5.1.53
   H2O + 2 H+ + N-Carbamoylputrescine => CO2 + NH3 + Putrescine  (cytosol)
   Genes: peg.1873

4. S-Adenosylmethioninamine:putrescine 3-aminopropyltransferase, EC 2.5.1.16
   Putrescine + S-Adenosylmethioninamine <=> H+ + 5-Methylthioadenosine + Spermidine  (cytosol)
   Genes: peg.47

5. Methylthioadenosine methylthioribohydrolase, EC 3.2.2.9
   H2O + 5-Methylthioadenosine <=> Adenine + 5-Methylthio-D-ribose  (cytosol)
   Genes: peg.521

6. Agmatine amidinohydrolase, EC 3.5.3.11
   H2O + Agmatine <=> Urea + Putrescine  (cytosol)
   Genes: peg.1369

7. S-Adenosyl-L-methionine carboxy-lyase, EC 4.1.1.50
   S-Adenosyl-L-methionine + H+ => CO2 + S-Adenosylmethioninamine  (cytosol)
   Genes: peg.283

Genes: peg.1873, peg.1368, peg.2471, peg.47, peg.521, peg.1872, peg.283, peg.1369

Subsystem: Polyamine Metabolism